One subsystem of B_producta (DriesClose/Validation-PaRMMoSaHN), a genome-scale metabolic model of an organism or community that the file does not name: 8 reactions and 5 genes.

1. 3alpha-Hydroxy-5beta-cholanate:NAD+ oxidoreductase, EC 1.1.1.52
   NAD + Lithocholate <-> H+ + NADH + 3-Oxo-5beta-cholanate  (cytosol)
   Genes: OCPOBL_03325 or OCPOBL_15240 or OCPOBL_19790
   KEGG R04139; MetaNetX MNXR108682

2. 3beta-hydroxycholanate 3-dehydrogenase (NAD+) forming isoLCA, EC 1.1.1.391
   NAD + Isolithocholate <-> H+ + NADH + 3-Oxo-5beta-cholanate  (cytosol)
   Genes: OCPOBL_19790 or OCPOBL_27160 or OCPOBL_27470

3. 3,7,12-trioxo-5beta-cholanate dehydrogenase, EC 1.1.1.52
   NAD + Cholate <-> H+ + NADH + (5beta,7alpha,12alpha)-7,12-dihydroxy-3-oxocholan-24-oate  (cytosol)
   Genes: OCPOBL_03325 or OCPOBL_19790

4. 3beta-hydroxysteroid dehydrogenase, EC 1.1.1.391
   H+ + NADH + (5beta,7alpha,12alpha)-7,12-dihydroxy-3-oxocholan-24-oate <-> NAD + (3beta,5beta,7alpha,12alpha)-3,7,12-trihydroxycholan-24-oate  (cytosol)
   Genes: OCPOBL_03325 or OCPOBL_19790 or OCPOBL_27160 or OCPOBL_27470

5. 3beta-hydroxycholanate 3-dehydrogenase (NAD+) forming isoDCA, EC 1.1.1.391
   NAD + 3beta,12alpha-dihydroxy-5beta-cholan-24-oate <-> H+ + NADH + (5beta,12alpha)-12-hydroxy-3-oxocholan-24-oate  (cytosol)
   Genes: OCPOBL_19790 or OCPOBL_27160 or OCPOBL_27470

6. 3alpha-hydroxycholanate dehydrogenase (NAD+) utilizing DCA
   NAD + Deoxycholate <-> H+ + NADH + (5beta,12alpha)-12-hydroxy-3-oxocholan-24-oate  (cytosol)
   Genes: OCPOBL_03325 or OCPOBL_15240 or OCPOBL_19790

7. 3-alpha hydroxysteroid dehydrogenase, NAD+ dependent, EC 1.1.1.52
   NAD [cytosol] + Cholate [extracellular space] <-> H+ [cytosol] + NADH [cytosol] + (5beta,7alpha,12alpha)-7,12-dihydroxy-3-oxocholan-24-oate [extracellular space]
   Genes: OCPOBL_03325 or OCPOBL_19790

8. 3-beta hydroxysteroid dehydrogenase, NAD+ dependent, EC 1.1.1.391
   H+ [cytosol] + NADH [cytosol] + (5beta,7alpha,12alpha)-7,12-dihydroxy-3-oxocholan-24-oate [extracellular space] <-> NAD [cytosol] + (3beta,5beta,7alpha,12alpha)-3,7,12-trihydroxycholan-24-oate [extracellular space]
   Genes: OCPOBL_03325 or OCPOBL_19790 or OCPOBL_27160 or OCPOBL_27470

Genes: OCPOBL_03325, OCPOBL_15240, OCPOBL_19790, OCPOBL_27160, OCPOBL_27470

Subsystem: bile acids 3-O-epimerization